AGORA 1.03 Lactobacillus plantarum subsp. plantarum ATCC 14917: Peptide metabolism
Organism: Lactobacillus plantarum subsp. plantarum ATCC 14917
18 reactions and 2 genes.

1. Hydrolysis of L-alanyl-L-aspartate (ALAASP1c)
   L-alanyl-L-aspartate + Water <-> L-alanine + L-aspartate(1-)  (cytosol)
   Genes: 525338.3.peg.180 and 525338.3.peg.2448

2. Hydrolysis of L-alanyl-L-glutamine (ALAGLN1c)
   L-alanyl-L-glutamine + Water <-> L-alanine + L-glutamine  (cytosol)
   Genes: 525338.3.peg.180 and 525338.3.peg.2448

3. Hydrolysis of L-alanyl-L-glutamate (ALAGLU1c)
   L-alanyl-L-glutamate + Water <-> L-alanine + L-glutamate(1-)  (cytosol)
   Genes: 525338.3.peg.180 and 525338.3.peg.2448

4. Hydrolysis of L-alanylglycine (ALAGLY1c)
   L-alanylglycine + Water <-> L-alanine + Glycine  (cytosol)
   Genes: 525338.3.peg.180 and 525338.3.peg.2448

5. Hydrolysis of L-alanyl-L-histidine (ALAHIS1c)
   L-alanyl-L-histidine + Water <-> L-alanine + L-histidine  (cytosol)
   Genes: 525338.3.peg.180 and 525338.3.peg.2448

6. Hydrolysis of L-alanyl-L-leucine (ALALEU1c)
   L-alanyl-L-leucine + Water <-> L-alanine + L-leucine  (cytosol)
   Genes: 525338.3.peg.180 and 525338.3.peg.2448

7. Hydrolysis of L-alanyl-L-threonine (ALATHR1c)
   L-alanyl-L-threonine + Water <-> L-alanine + L-threonine  (cytosol)
   Genes: 525338.3.peg.180 and 525338.3.peg.2448

8. Hydrolysis of L-methionyl-L-alanine (METALA1c)
   Water + L-methionyl-L-alanine <-> L-alanine + L-methionine  (cytosol)
   Genes: 525338.3.peg.180 and 525338.3.peg.2448

9. Hydrolysis of Glycyl-L-methionine (GLYMET1c)
   Glycyl-L-methionine + Water <-> Glycine + L-methionine  (cytosol)
   Genes: 525338.3.peg.180 and 525338.3.peg.2448

10. Hydrolysis of Glycyl-L-asparagine (GLYASN1c)
   Glycyl-L-asparagine + Water <-> L-asparagine + Glycine  (cytosol)
   Genes: 525338.3.peg.180 and 525338.3.peg.2448

11. Hydrolysis of Glycyl-L-aspartate (GLYASP1c)
   Glycyl-L-aspartate + Water <-> L-aspartate(1-) + Glycine  (cytosol)
   Genes: 525338.3.peg.180 and 525338.3.peg.2448

12. Hydrolysis of Glycyl-L-glutamine (GLYGLN1c)
   Glycyl-L-glutamine + Water <-> L-glutamine + Glycine  (cytosol)
   Genes: 525338.3.peg.180 and 525338.3.peg.2448

13. Hydrolysis of Glycyl-L-glutamate (GLYGLU1c)
   Glycyl-L-glutamate + Water <-> L-glutamate(1-) + Glycine  (cytosol)
   Genes: 525338.3.peg.180 and 525338.3.peg.2448

14. Hydrolysis of Glycylleucine (GLYLEUHYDROc), EC 3.4.11.2
   Glycylleucine + Water <-> Glycine + L-leucine  (cytosol)
   Genes: 525338.3.peg.180 and 525338.3.peg.2448

15. Hydrolysis of Glycylphenylalanine (GLYPHEHYc), EC 3.4.11.2, 3.4.13
   Glycylphenylalanine + Water <-> Glycine + L-phenylalanine  (cytosol)
   Genes: 525338.3.peg.180 and 525338.3.peg.2448

16. Hydrolysis of Prolylglycine (GLYPROPRO1c), EC 3.4.13.18
   Glycylproline + Water <-> Glycine + L-proline  (cytosol)
   Genes: 525338.3.peg.180 and 525338.3.peg.2448

17. Hydrolysis of Glycyl-L-tyrosine (GLYTYR1c)
   Glycyl-L-tyrosine + Water <-> Glycine + L-tyrosine  (cytosol)
   Genes: 525338.3.peg.180 and 525338.3.peg.2448

18. Gly-Cys aminopeptidase (AMPTASEGC)
   Gly-Cys + Water -> L-cysteine + Glycine  (cytosol)
   Genes: 525338.3.peg.180 and 525338.3.peg.2448

Genes: 525338.3.peg.180, 525338.3.peg.2448